One subsystem of P2_B6 (Mvgnu/glyclact), a genome-scale metabolic model of an organism or community that the file does not name: 11 reactions and 5 genes.
The model file names no subsystems; reactions are grouped by the subsystem or pathway that their identifiers have in BiGG, VMH, KEGG or MetaCyc, so a group may be only a fragment of its pathway.

1. L-arginine transport via ABC system, EC 3.6.3.21
   L-Arginine [extracellular space] + ATP [cytosol] + H2O [cytosol] => ADP [cytosol] + L-Arginine [cytosol] + H+ [cytosol] + Phosphate [cytosol]
   Genes: PPNIJLAK_00021 or PPNIJLAK_01023 or (PPNIJLAK_01023 and PPNIJLAK_02912)
   Rhea 29879, 29880; MetaNetX MNXR95952

2. L-asparagine transport via ABC system
   L-Asparagine [extracellular space] + ATP [cytosol] + H2O [cytosol] => ADP [cytosol] + L-Asparagine [cytosol] + H+ [cytosol] + Phosphate [cytosol]
   Genes: PPNIJLAK_00021 or PPNIJLAK_01023
   MetaNetX MNXR96065

3. Glycine transport via ABC system
   ATP [cytosol] + Glycine [extracellular space] + H2O [cytosol] => ADP [cytosol] + Glycine [cytosol] + H+ [cytosol] + Phosphate [cytosol]
   Genes: PPNIJLAK_00021 or PPNIJLAK_01023
   MetaNetX MNXR100367

4. L-lysine transport via ABC system, EC 3.6.3.21
   ATP [cytosol] + H2O [cytosol] + L-Lysine [extracellular space] => ADP [cytosol] + H+ [cytosol] + L-Lysine [cytosol] + Phosphate [cytosol]
   Genes: PPNIJLAK_00021 or PPNIJLAK_01023
   Rhea 29887, 29888; MetaNetX MNXR101265

5. NAabc
   ATP [cytosol] + H2O [cytosol] + Sodium [extracellular space] => ADP [cytosol] + H+ [cytosol] + Sodium [cytosol] + Phosphate [cytosol]
   Genes: PPNIJLAK_01648

6. PHEabc
   ATP [cytosol] + H2O [cytosol] + L-Phenylalanine [extracellular space] => ADP [cytosol] + H+ [cytosol] + L-Phenylalanine [cytosol] + Phosphate [cytosol]
   Genes: PPNIJLAK_00021 or PPNIJLAK_01023

7. Raffinose transport via ABC system (import)
   ATP [cytosol] + H2O [cytosol] + Raffinose [extracellular space] => ADP [cytosol] + H+ [cytosol] + Phosphate [cytosol] + Raffinose [cytosol]
   Genes: PPNIJLAK_01013
   MetaNetX MNXR103417

8. L-serine transport via ABC system
   ATP [cytosol] + H2O [cytosol] + L-Serine [extracellular space] => ADP [cytosol] + H+ [cytosol] + Phosphate [cytosol] + L-Serine [cytosol]
   Genes: PPNIJLAK_00021 or PPNIJLAK_01023
   MetaNetX MNXR104351

9. L-threonine transport via ABC system
   ATP [cytosol] + H2O [cytosol] + L-Threonine [extracellular space] => ADP [cytosol] + H+ [cytosol] + Phosphate [cytosol] + L-Threonine [cytosol]
   Genes: PPNIJLAK_00021 or PPNIJLAK_01023
   MetaNetX MNXR104849

10. TRPabc
   ATP [cytosol] + H2O [cytosol] + L-Tryptophan [extracellular space] => ADP [cytosol] + H+ [cytosol] + Phosphate [cytosol] + L-Tryptophan [cytosol]
   Genes: PPNIJLAK_00021 or PPNIJLAK_01023

11. TYRabc
   ATP [cytosol] + H2O [cytosol] + L-Tyrosine [extracellular space] => ADP [cytosol] + H+ [cytosol] + Phosphate [cytosol] + L-Tyrosine [cytosol]
   Genes: PPNIJLAK_00021 or PPNIJLAK_01023

Subsystem: ATP-driven transport